One subsystem of SRR9274701.asm1 (Gibbons-Lab/2021_microbiome_course_data), a genome-scale metabolic model of an organism or community that the file does not name: 9 reactions and 5 genes.
The model file names no subsystems; reactions are grouped by the subsystem or pathway that their identifiers have in BiGG, VMH, KEGG or MetaCyc, so a group may be only a fragment of its pathway.

1. Aldehyde dehydrogenase  propanal  NAD
   H2O + NAD+ + Propanal → 2 H+ + NADH + Propionate (n-C3:0)  (cytosol)
   Genes: k141_22_168
   MetaNetX MNXR95751

2. Aldehyde dehydrogenase  aminoacetaldehyde  NAD
   Aminoacetaldehyde C2H5NO + H2O + NAD+ → Glycine + 2 H+ + NADH  (cytosol)
   Genes: k141_22_168
   MetaNetX MNXR95752

3. Aldehyde dehydrogenase  methylmalonate semialdehyde  NAD
   H2O + S Methylmalonate semialdehyde + NAD+ → 2 H+ + Methylmalonate + NADH  (cytosol)
   Genes: k141_22_168
   MetaNetX MNXR95756

4. Aldehyde dehydrogenase  hexanal  NAD, EC 1.2.1.3, 1.2.1.36, 1.2.1.48, 1.2.1.5
   H2O + Hexanal + NAD+ → 2 H+ + Hexanoate (n-C6:0) + NADH  (cytosol)
   Genes: k141_22_168
   MetaNetX MNXR95758

5. Arabinose reductase, EC 1.1.1.2, 1.1.1.21
   L-Arabinose + H+ + NADPH ⇌ L Arabinitol + NADP+  (cytosol)
   Genes: k141_3_183
   MetaNetX MNXR95911

6. Alpha N arabinofuranosidase
   Alpha L Arabinan + 3 H2O → 3 L-Arabinose  (extracellular space)
   Genes: k141_23_183
   MetaNetX MNXR100955

7. Methyl cis aconitase
   2-Methylcitrate ⇌ Methylisocitrate  (cytosol)
   MetaNetX MNXR95385

8. Maltodextrin glucosidase  dextrin
   Dextrin + 2 H2O → 2 D-Glucose  (cytosol)
   Genes: k141_2_3
   MetaNetX MNXR101624

9. Tartrate decarboxylase, EC 4.1.1.73
   H+ + L-tartrate → CO2 + (R)-Glycerate  (cytosol)
   Genes: k141_54_14
   Rhea 13317, 13318; KEGG R01751; MetaNetX MNXR104719

Genes: k141_22_168, k141_3_183, k141_23_183, k141_2_3, k141_54_14

Subsystem: Carbohydrates and related molecules